Alanine, aspartate and glutamate metabolism in Streptococcus mutans UA159
Subsystem of 210007.7 (emmamglass/PATHGENN), a genome-scale metabolic model of Streptococcus mutans UA159. It holds 17 reactions and 23 genes.
The model file names no subsystems; reactions are grouped by the subsystem or pathway that their identifiers have in BiGG, VMH, KEGG or MetaCyc, so a group may be only a fragment of its pathway.
Gene identifiers with a prefix, such as lec:LGMK_02530, appear to be sequence matches in KEGG and can belong to other species.

1. ASNN, EC 3.5.1.1, 3.5.1.38
   L-Asparagine + H2O → NH3 + L-Aspartate  (cytosol)
   Genes: lec:LGMK_02530 or smj:SMULJ23_0327

2. 2-oxoglutarate-glutamate aminotransferase, EC 2.6.1.1
   2-Oxoglutarate + L-Aspartate ⇌ L-Glutamate + Oxaloacetate  (cytosol)
   Genes: nbv:T478_0471

3. ALT, EC 2.6.1.2
   L-Alanine + 2-Oxoglutarate ⇌ Pyruvate + L-Glutamate  (cytosol)
   Genes: smut:SMUGS5_08205 or lrn:CMV25_06685

4. GOGAT, EC 1.4.1.13
   NADP + 2 L-Glutamate ⇌ NADPH + 2-Oxoglutarate + L-Glutamine + H+  (cytosol)
   Genes: dori:FH5T_11755 or smu:SMU_366 or smu:SMU_365

5. Glutamate Dehydrogenase 2, EC 1.4.1.3, 1.4.1.4
   H2O + NADP + L-Glutamate ⇌ NADPH + NH3 + 2-Oxoglutarate + H+  (cytosol)
   Genes: dori:FH5T_11755 or smu:SMU_913 or smu:SMU_366 or smu:SMU_365

6. 2-Oxoglutaramate amidohydrolase, EC 3.5.1.-, 3.5.1.111, 3.5.1.3
   2-Oxoglutaramate + H2O ⇌ NH3 + 2-Oxoglutarate  (cytosol)
   Genes: smu:SMU_1937

7. GLUN, EC 3.5.1.2, 3.5.1.38, 6.3.5.4
   H2O + L-Glutamine → NH3 + L-Glutamate  (cytosol)
   Genes: smu:SMU_859 or smu:SMU_860 or pmo:Pmob_1700 or haxi:HAALTHF_04080n or bvu:BVU_4041

8. Glucosamine--Fructose-6-Phosphate Aminotransferase (Isomerizing), EC 2.6.1.16
   L-Glutamine + D-fructose-6-phosphate ⇌ L-Glutamate + D-Glucosamine phosphate  (cytosol)
   Genes: smu:SMU_1187

9. Glutamate-Ammonia Ligase, EC 6.3.1.2
   ATP + NH3 + L-Glutamate → ADP + Phosphate + L-Glutamine + H+  (cytosol)
   Genes: smu:SMU_364

10. 2-Oxosuccinamate amidohydrolase, EC 3.5.1.-, 3.5.1.3
   2-Oxosuccinamate + H2O ⇌ NH3 + Oxaloacetate  (cytosol)
   Genes: smu:SMU_1937

11. Aspartate Racemase, EC 5.1.1.13
   L-Aspartate ⇌ D-Aspartate  (cytosol)
   Genes: smu:SMU_54

12. L-Aspartate ammonia-lyase, EC 3.5.1.38, 4.3.1.1
   L-Aspartate ⇌ NH3 + Fumarate  (cytosol)
   Genes: nev:NTE_00759

13. 2-(Nomega-L-arginino)succinate arginine-lyase (fumarate-forming), EC 4.3.2.1
   L-Argininosuccinate ⇌ L-Arginine + Fumarate  (cytosol)
   Genes: smu:SMU_335

14. ARGSS, EC 6.3.4.5
   ATP + L-Aspartate + Citrulline → PPi + AMP + 2 H+ + L-Argininosuccinate  (cytosol)
   Genes: smu:SMU_334

15. Succinate-Semialdehyde Dehydrogenase (Nad(P)+), EC 1.2.1.16, 1.2.1.79
   4-Oxobutanoate + H2O + NADP ⇌ NADPH + Succinate + 2 H+  (cytosol)
   Genes: smu:SMU_2127

16. Succinate-semialdehyde dehydrogenase, EC 1.2.1.16, 1.2.1.24
   H2O + NAD + 4-Oxobutanoate ⇌ NADH + Succinate + 2 H+  (cytosol)
   Genes: smu:SMU_2127

17. L-Asparagine:2-oxo-acid aminotransferase, EC 2.6.1.14
   2-Oxo acid + L-Asparagine ⇌ L-Amino acid + 2-Oxosuccinamate  (cytosol)
   Genes: smu:SMU_1312